Alcanivorax-pacificus (paromita98/RECONSTRUCTION-OF-GENOME-SCALE-METABOLIC-MODEL): MUC-GLYCAN DEG
Organism: Isoalcanivorax pacificus
8 reactions and 1 gene.

1. chitobiose N-acetylglucosaminohydrolase (rxn00016_c0), EC 3.2.1.52, 3.2.1.29, 3.2.1.30
   H2O + Chitobiose => 2 N-Acetyl-D-glucosamine  (cytosol)
   Genes: NZ_CP004387_1_2254405_2253464

2. beta-D-Galactosyl-1,4-beta-D-glucosylceramide N-acetylhexosaminohydrolase (rxn02495_c0), EC 3.2.1.52, 3.2.1.29, 3.2.1.30
   H2O + GA2 => N-Acetyl-D-chondrosamine + LacCer  (cytosol)
   Genes: NZ_CP004387_1_2254405_2253464

3. Trihexosylceramide N-acetylhexosaminohydrolase (rxn02922_c0), EC 3.2.1.52, 3.2.1.29, 3.2.1.30
   H2O + Globoside => N-Acetyl-D-chondrosamine + Trihexosylceramide  (cytosol)
   Genes: NZ_CP004387_1_2254405_2253464

4. N-Acetyl-D-galactosaminyl-(N-acetylneuraminyl)-D-galactosyl-D- glucosylceramide N-acetylhexosaminohydrolase (rxn06737_c0), EC 3.2.1.52, 3.2.1.29, 3.2.1.30
   H2O + GM2 => N-Acetyl-D-chondrosamine + GM3  (cytosol)
   Genes: NZ_CP004387_1_2254405_2253464

5. chitobiose N-acetylglucosaminohydrolase (rxn15005_c0), EC 3.2.1.52, 3.2.1.29, 3.2.1.30
   H2O + Chitobiose => 2 N-Acetyl-beta-D-glucosamine  (cytosol)
   Genes: NZ_CP004387_1_2254405_2253464

6. beta-D-Galactosyl-1,4-beta-D-glucosylceramide N-acetylhexosaminohydrolase (rxn15406_c0), EC 3.2.1.52, 3.2.1.29, 3.2.1.30
   H2O + GA2 => LacCer + N-Acetyl-beta-D-galactosamine  (cytosol)
   Genes: NZ_CP004387_1_2254405_2253464

7. Trihexosylceramide N-acetylhexosaminohydrolase (rxn15451_c0), EC 3.2.1.52, 3.2.1.29, 3.2.1.30
   H2O + Globoside => Trihexosylceramide + N-Acetyl-beta-D-galactosamine  (cytosol)
   Genes: NZ_CP004387_1_2254405_2253464

8. N-Acetyl-D-galactosaminyl-(N-acetylneuraminyl)-D-galactosyl-D- glucosylceramide N-acetylhexosaminohydrolase (rxn15478_c0), EC 3.2.1.52, 3.2.1.29, 3.2.1.30
   H2O + GM2 => GM3 + N-Acetyl-beta-D-galactosamine  (cytosol)
   Genes: NZ_CP004387_1_2254405_2253464